# Protein export - Anoxybacillus sp. B7M1
KEGG pathway anl03060
Organism: Anoxybacillus sp. B7M1 (Prokaryotes > Bacteria > Bacilli > Anoxybacillus)
Derived from the reference map by orthology, which does not show that the pathway is active here.
Class: Genetic Information Processing > Folding, sorting and degradation

Genes:
* secY (GFC29_2908): preprotein translocase, SecY subunit [K03076]
* secE (GFC29_2872): preprotein translocase, SecE subunit [K03073]
* secG (GFC29_2340): preprotein translocase, SecG subunit [K03075]
* secDF (GFC29_1860): export membrane protein secDF [K12257]
* yajC (GFC29_1864): preprotein translocase, YajC subunit [K03210]
* yidC (GFC29_732): membrane insertase, YidC/Oxa1 family domain protein [K03217]
* yidC (GFC29_2740): membrane insertase, YidC/Oxa1 family domain protein [K03217]
* secA (GFC29_2524): preprotein translocase, SecA subunit [K03070; EC 7.4.2.8]
* secA (GFC29_2405): preprotein translocase, SecA subunit [K03070; EC 7.4.2.8]
* ffh (GFC29_366): signal recognition particle protein [K03106; EC 3.6.5.4]
* ftsY (GFC29_364): signal recognition particle-docking protein FtsY [K03110]
* tatA (GFC29_3072): twin arginine-targeting translocase, TatA/E family protein [K03116]
* tatAy (GFC29_1134): sec-independent translocase protein tatAy [K03116]
* tatC (GFC29_3073): twin arginine-targeting protein translocase TatC [K03118]
* lepB (GFC29_3436): signal peptidase I [K03100; EC 3.4.21.89]
* lepB (GFC29_373): signal peptidase I [K03100; EC 3.4.21.89]
* lepB (GFC29_3558): signal peptidase I [K03100; EC 3.4.21.89]
* lspA (GFC29_321): signal peptidase II [K03101; EC 3.4.23.36]
